Primary bile acid biosynthesis in Companilactobacillus crustorum
Subsystem of Lactobacillus crustorum strain LMG 23699 (Tjmoutinho/Lactobacillus), a genome-scale metabolic model of Companilactobacillus crustorum. It holds 6 reactions and 3 genes.
The model file names no subsystems; reactions are grouped by the subsystem or pathway that their identifiers have in BiGG, VMH, KEGG or MetaCyc, so a group may be only a fragment of its pathway.

reaction | equation | compartment | EC | gene rule | PMID
rxn02796_c: chenodeoxycholoyltaurine amidohydrolase | H2O + Taurochenodeoxycholate ⇌ Taurine + Chenodiol | cytosol | 3.5.1.24, 3.5.1.74 | 392416_._3_._peg_._1964 or 392416_._3_._peg_._654 | -
rxn02015_c: Taurocholate amidohydrolase | H2O + Taurocholate ⇌ Taurine + Cholate | cytosol | 3.5.1.24 | 392416_._3_._peg_._1964 or 392416_._3_._peg_._654 | -
rxn04068_c: Glycocholate amidohydrolase | H2O + Glycocholate ⇌ Glycine + Cholate | cytosol | 3.5.1.24 | 392416_._3_._peg_._1964 or 392416_._3_._peg_._654 | -
rxn02795_c: Glycochenodeoxycholate amidohydrolase | H2O + Glycochenodeoxycholate ⇌ Glycine + Chenodiol | cytosol | 3.5.1.24 | 392416_._3_._peg_._1964 or 392416_._3_._peg_._654 | -
rxn02639_c: 3alpha,7alpha,12alpha-trihydroxy-5beta-cholanoyl-CoA:propanoyl-CoA C-acyltransferase | Propionyl-CoA + Choloyl-CoA ⇌ CoA + 3alpha,7alpha,12alpha-Trihydroxy-5beta-24-oxocholestanoyl-CoA | cytosol | 2.3.1.176 | 392416_._3_._peg_._812 | -
rxn14138_c: Propanoyl-CoA:acetyl-CoA C-acyltransferase | Propionyl-CoA + Chenodeoxycholoyl-CoA ⇌ CoA + 3alpha,7alpha-Dihydroxy-5beta-24-oxocholestanoyl-CoA | cytosol | 2.3.1.176 | 392416_._3_._peg_._812 | -

Genes: 392416_._3_._peg_._1964, 392416_._3_._peg_._654, 392416_._3_._peg_._812